One subsystem of Pseudomonas_aeruginosa_H27930_SEED_model (liaochen1988/Source_code_for_Pseudomonas_Metabolomics_Paper), a genome-scale metabolic model of Pseudomonas aeruginosa: 7 reactions and 7 genes.
The model file names no subsystems; reactions are grouped by the subsystem or pathway that their identifiers have in BiGG, VMH, KEGG or MetaCyc, so a group may be only a fragment of its pathway.

- H2O + NAD + 3-Methylsalicylaldehyde <=> NADH + 2 H+ + 3-Methylsalicylate in the cytosol_0. rxn04723 (EC 1.2.1.-), encoded by fig|287.6617.peg.1930.
- NAD + (2-Naphthyl)methanol <=> NADH + H+ + 2-Naphthaldehyde in the cytosol_0. 2 naphthylmethanol NAD oxidoreductase (EC 1.1.1.1), encoded by fig|287.6617.peg.3070 or fig|287.6617.peg.2878 or fig|287.6617.peg.3206 or fig|287.6617.peg.5752 or fig|287.6617.peg.4139 or fig|287.6617.peg.6002.
- H2O + NAD + 2-Naphthaldehyde <=> NADH + 2 H+ + 2-Naphthoic acid in the cytosol_0. rxn04737 (EC 1.2.1.-), encoded by fig|287.6617.peg.1930.
- H2O + NAD + Salicylaldehyde <=> NADH + 2 H+ + SALC in the cytosol_0. salicylaldehyde:NAD+ oxidoreductase (EC 1.2.1.-, 1.2.1.65), encoded by fig|287.6617.peg.1930.
- NAD + 1-Naphthalenemethanol <=> NADH + H+ + 1-Naphthaldehyde in the cytosol_0. 1 hydroxymethylnaphthalene NAD oxidoreductase (EC 1.1.1.1), encoded by fig|287.6617.peg.6002 or fig|287.6617.peg.3070 or fig|287.6617.peg.2878 or fig|287.6617.peg.3206 or fig|287.6617.peg.4139 or fig|287.6617.peg.5752.
- H2O + NAD + 1-Naphthaldehyde <=> NADH + 2 H+ + 1-Naphthoic acid in the cytosol_0. rxn04727 (EC 1.2.1.-), encoded by fig|287.6617.peg.1930.
- H2O + NAD + 4-Hydroxymethylsalicylaldehyde <=> NADH + 2 H+ + 4-Hydroxymethylsalicylate in the cytosol_0. rxn04744 (EC 1.2.1.-), encoded by fig|287.6617.peg.1930.

Genes: fig|287.6617.peg.1930, fig|287.6617.peg.3070, fig|287.6617.peg.2878, fig|287.6617.peg.3206, fig|287.6617.peg.5752, fig|287.6617.peg.4139, fig|287.6617.peg.6002

Subsystem: Naphthalene degradation